One subsystem of Generated by homology with MetaCyc database (JunGeng/Microbiota-D3), a genome-scale metabolic model of Holdemania filiformis DSM 12042: 3 reactions and 8 genes.

- galactitol + Hpr-pi-phospho-L-histidines → galactitol 1-phosphate + -His- in the system. transport of D-galactitol (EC 2.7.1.200), encoded by WP_006058438.1. Rhea 49249.
- ATP + D-tagatofuranose 6-phosphate → ADP + H+ + D-tagatofuranose 1,6-bisphosphate in the system. 6-phosphotagatose kinase;D-tagatose-6-phosphate kinase (EC 2.7.1.144), encoded by WP_006058207.1 or WP_006058472.1 or WP_006059031.1. Rhea 12421; KEGG R03236.
- D-tagatofuranose 1,6-bisphosphate → glycerone phosphate + D-glyceraldehyde 3-phosphate in the system. tagatose-1,6-bisphosphate aldolase;D-tagatose-1,6-bisphosphate aldolase;D-tagatose-1,6-diphosphate aldolase (EC 4.1.2.40), encoded by WP_006058050.1 or WP_006058204.1 or WP_006058466.1 or WP_006058692.1. Rhea 22949; KEGG R01069.

Subsystem: galactitol degradation